modelPP_PHO (edkerk/pcSecYeastSpecies): Reactions with no subsystem (part 91 of 129)
Organism: Komagataella phaffii GS115
18092 reactions and 849 genes.

15428. r_PAS_chr1-4_0487_peptide_translation
   714 H2O + 357 ATP + 357 GTP + 11 L-Tyrosyl-tRNA(Tyr) + 18 L-Alanyl-tRNA(Ala) + 11 L-Arginyl-tRNA(Arg) + 4 L-Asparaginyl-tRNA(Asn) + L-Cysteinyl-tRNA(Cys) + 7 L-Glutaminyl-tRNA(Gln) + 14 Glycyl-tRNA(Gly) + 5 L-Histidyl-tRNA(His) + 10 L-Isoleucyl-tRNA(Ile) + 23 L-Leucyl-tRNA(Leu) + 6 L-Lysine-tRNA (Lys) + 2 L-Methionyl-tRNA (Met) + 8 L-Phenylalanyl-tRNA(Phe) + 7 L-Prolyl-tRNA(Pro) + 14 L-Seryl-tRNA(Ser) + 12 L-Threonyl-tRNA(Thr) + 2 L-Tryptophanyl-tRNA(Trp) + 14 L-Valyl-tRNA(Val) + 4 L-Aspartyl-tRNA(Asp) + 5 L-Glutamyl-tRNA(Glu) => 714 H+ + 714 Phosphate + 357 ADP + 357 GDP + 11 tRNA(Tyr) + 18 tRNA(Ala) + 11 tRNA(Arg) + 4 tRNA(Asn) + tRNA(Cys) + 7 tRNA(Gln) + 14 tRNA(Gly) + 5 tRNA(His) + 10 tRNA(Ile) + 23 tRNA(Leu) + 6 tRNA(Lys) + 2 tRNA(Met) + 8 tRNA(Phe) + 7 tRNA(Pro) + 14 tRNA(Ser) + 12 tRNA(Thr) + 2 tRNA(Trp) + 14 tRNA(Val) + 4 tRNA(Asp) + 5 tRNA (Glu) + PAS_chr1-4_0487_peptide  (cytoplasm)

15429. r_PAS_chr1-4_0489_peptide_translation
   1582 H2O + 791 ATP + 791 GTP + 14 L-Tyrosyl-tRNA(Tyr) + 37 L-Alanyl-tRNA(Ala) + 14 L-Arginyl-tRNA(Arg) + 17 L-Asparaginyl-tRNA(Asn) + L-Cysteinyl-tRNA(Cys) + 13 L-Glutaminyl-tRNA(Gln) + 31 Glycyl-tRNA(Gly) + 14 L-Histidyl-tRNA(His) + 24 L-Isoleucyl-tRNA(Ile) + 37 L-Leucyl-tRNA(Leu) + 20 L-Lysine-tRNA (Lys) + 5 L-Methionyl-tRNA (Met) + 16 L-Phenylalanyl-tRNA(Phe) + 15 L-Prolyl-tRNA(Pro) + 38 L-Seryl-tRNA(Ser) + 25 L-Threonyl-tRNA(Thr) + 2 L-Tryptophanyl-tRNA(Trp) + 29 L-Valyl-tRNA(Val) + 18 L-Aspartyl-tRNA(Asp) + 25 L-Glutamyl-tRNA(Glu) => 1582 H+ + 1582 Phosphate + 791 ADP + 791 GDP + 14 tRNA(Tyr) + 37 tRNA(Ala) + 14 tRNA(Arg) + 17 tRNA(Asn) + tRNA(Cys) + 13 tRNA(Gln) + 31 tRNA(Gly) + 14 tRNA(His) + 24 tRNA(Ile) + 37 tRNA(Leu) + 20 tRNA(Lys) + 5 tRNA(Met) + 16 tRNA(Phe) + 15 tRNA(Pro) + 38 tRNA(Ser) + 25 tRNA(Thr) + 2 tRNA(Trp) + 29 tRNA(Val) + 18 tRNA(Asp) + 25 tRNA (Glu) + PAS_chr1-4_0489_peptide  (cytoplasm)

15430. r_PAS_chr1-4_0496_peptide_translation
   1982 H2O + 991 ATP + 991 GTP + 17 L-Tyrosyl-tRNA(Tyr) + 26 L-Alanyl-tRNA(Ala) + 20 L-Arginyl-tRNA(Arg) + 32 L-Asparaginyl-tRNA(Asn) + 4 L-Cysteinyl-tRNA(Cys) + 26 L-Glutaminyl-tRNA(Gln) + 31 Glycyl-tRNA(Gly) + 6 L-Histidyl-tRNA(His) + 26 L-Isoleucyl-tRNA(Ile) + 55 L-Leucyl-tRNA(Leu) + 33 L-Lysine-tRNA (Lys) + 6 L-Methionyl-tRNA (Met) + 25 L-Phenylalanyl-tRNA(Phe) + 21 L-Prolyl-tRNA(Pro) + 41 L-Seryl-tRNA(Ser) + 22 L-Threonyl-tRNA(Thr) + 6 L-Tryptophanyl-tRNA(Trp) + 33 L-Valyl-tRNA(Val) + 23 L-Aspartyl-tRNA(Asp) + 42 L-Glutamyl-tRNA(Glu) => 1982 H+ + 1982 Phosphate + 991 ADP + 991 GDP + 17 tRNA(Tyr) + 26 tRNA(Ala) + 20 tRNA(Arg) + 32 tRNA(Asn) + 4 tRNA(Cys) + 26 tRNA(Gln) + 31 tRNA(Gly) + 6 tRNA(His) + 26 tRNA(Ile) + 55 tRNA(Leu) + 33 tRNA(Lys) + 6 tRNA(Met) + 25 tRNA(Phe) + 21 tRNA(Pro) + 41 tRNA(Ser) + 22 tRNA(Thr) + 6 tRNA(Trp) + 33 tRNA(Val) + 23 tRNA(Asp) + 42 tRNA (Glu) + PAS_chr1-4_0496_peptide  (cytoplasm)

15431. r_PAS_chr1-4_0514_peptide_translation
   3050 H2O + 1525 ATP + 1525 GTP + 26 L-Tyrosyl-tRNA(Tyr) + 43 L-Alanyl-tRNA(Ala) + 34 L-Arginyl-tRNA(Arg) + 51 L-Asparaginyl-tRNA(Asn) + 5 L-Cysteinyl-tRNA(Cys) + 46 L-Glutaminyl-tRNA(Gln) + 35 Glycyl-tRNA(Gly) + 14 L-Histidyl-tRNA(His) + 46 L-Isoleucyl-tRNA(Ile) + 68 L-Leucyl-tRNA(Leu) + 65 L-Lysine-tRNA (Lys) + 10 L-Methionyl-tRNA (Met) + 37 L-Phenylalanyl-tRNA(Phe) + 26 L-Prolyl-tRNA(Pro) + 58 L-Seryl-tRNA(Ser) + 39 L-Threonyl-tRNA(Thr) + 15 L-Tryptophanyl-tRNA(Trp) + 40 L-Valyl-tRNA(Val) + 51 L-Aspartyl-tRNA(Asp) + 53 L-Glutamyl-tRNA(Glu) => 3050 H+ + 3050 Phosphate + 1525 ADP + 1525 GDP + 26 tRNA(Tyr) + 43 tRNA(Ala) + 34 tRNA(Arg) + 51 tRNA(Asn) + 5 tRNA(Cys) + 46 tRNA(Gln) + 35 tRNA(Gly) + 14 tRNA(His) + 46 tRNA(Ile) + 68 tRNA(Leu) + 65 tRNA(Lys) + 10 tRNA(Met) + 37 tRNA(Phe) + 26 tRNA(Pro) + 58 tRNA(Ser) + 39 tRNA(Thr) + 15 tRNA(Trp) + 40 tRNA(Val) + 51 tRNA(Asp) + 53 tRNA (Glu) + PAS_chr1-4_0514_peptide  (cytoplasm)

15432. r_PAS_chr1-4_0519_peptide_translation
   2042 H2O + 1021 ATP + 1021 GTP + 19 L-Tyrosyl-tRNA(Tyr) + 35 L-Alanyl-tRNA(Ala) + 26 L-Arginyl-tRNA(Arg) + 39 L-Asparaginyl-tRNA(Asn) + 5 L-Cysteinyl-tRNA(Cys) + 25 L-Glutaminyl-tRNA(Gln) + 10 Glycyl-tRNA(Gly) + 12 L-Histidyl-tRNA(His) + 17 L-Isoleucyl-tRNA(Ile) + 37 L-Leucyl-tRNA(Leu) + 46 L-Lysine-tRNA (Lys) + 9 L-Methionyl-tRNA (Met) + 18 L-Phenylalanyl-tRNA(Phe) + 21 L-Prolyl-tRNA(Pro) + 44 L-Seryl-tRNA(Ser) + 23 L-Threonyl-tRNA(Thr) + 5 L-Tryptophanyl-tRNA(Trp) + 15 L-Valyl-tRNA(Val) + 39 L-Aspartyl-tRNA(Asp) + 65 L-Glutamyl-tRNA(Glu) => 2042 H+ + 2042 Phosphate + 1021 ADP + 1021 GDP + 19 tRNA(Tyr) + 35 tRNA(Ala) + 26 tRNA(Arg) + 39 tRNA(Asn) + 5 tRNA(Cys) + 25 tRNA(Gln) + 10 tRNA(Gly) + 12 tRNA(His) + 17 tRNA(Ile) + 37 tRNA(Leu) + 46 tRNA(Lys) + 9 tRNA(Met) + 18 tRNA(Phe) + 21 tRNA(Pro) + 44 tRNA(Ser) + 23 tRNA(Thr) + 5 tRNA(Trp) + 15 tRNA(Val) + 39 tRNA(Asp) + 65 tRNA (Glu) + PAS_chr1-4_0519_peptide  (cytoplasm)

15433. r_PAS_chr1-4_0524_peptide_translation
   1910 H2O + 955 ATP + 955 GTP + 16 L-Tyrosyl-tRNA(Tyr) + 26 L-Alanyl-tRNA(Ala) + 12 L-Arginyl-tRNA(Arg) + 25 L-Asparaginyl-tRNA(Asn) + 9 L-Cysteinyl-tRNA(Cys) + 18 L-Glutaminyl-tRNA(Gln) + 31 Glycyl-tRNA(Gly) + 17 L-Histidyl-tRNA(His) + 31 L-Isoleucyl-tRNA(Ile) + 47 L-Leucyl-tRNA(Leu) + 32 L-Lysine-tRNA (Lys) + 7 L-Methionyl-tRNA (Met) + 23 L-Phenylalanyl-tRNA(Phe) + 16 L-Prolyl-tRNA(Pro) + 36 L-Seryl-tRNA(Ser) + 35 L-Threonyl-tRNA(Thr) + 6 L-Tryptophanyl-tRNA(Trp) + 29 L-Valyl-tRNA(Val) + 28 L-Aspartyl-tRNA(Asp) + 33 L-Glutamyl-tRNA(Glu) => 1910 H+ + 1910 Phosphate + 955 ADP + 955 GDP + 16 tRNA(Tyr) + 26 tRNA(Ala) + 12 tRNA(Arg) + 25 tRNA(Asn) + 9 tRNA(Cys) + 18 tRNA(Gln) + 31 tRNA(Gly) + 17 tRNA(His) + 31 tRNA(Ile) + 47 tRNA(Leu) + 32 tRNA(Lys) + 7 tRNA(Met) + 23 tRNA(Phe) + 16 tRNA(Pro) + 36 tRNA(Ser) + 35 tRNA(Thr) + 6 tRNA(Trp) + 29 tRNA(Val) + 28 tRNA(Asp) + 33 tRNA (Glu) + PAS_chr1-4_0524_peptide  (cytoplasm)

15434. r_PAS_chr1-4_0534_peptide_translation
   3526 H2O + 1763 ATP + 1763 GTP + 26 L-Tyrosyl-tRNA(Tyr) + 48 L-Alanyl-tRNA(Ala) + 32 L-Arginyl-tRNA(Arg) + 38 L-Asparaginyl-tRNA(Asn) + 11 L-Cysteinyl-tRNA(Cys) + 24 L-Glutaminyl-tRNA(Gln) + 58 Glycyl-tRNA(Gly) + 19 L-Histidyl-tRNA(His) + 55 L-Isoleucyl-tRNA(Ile) + 76 L-Leucyl-tRNA(Leu) + 76 L-Lysine-tRNA (Lys) + 26 L-Methionyl-tRNA (Met) + 34 L-Phenylalanyl-tRNA(Phe) + 49 L-Prolyl-tRNA(Pro) + 59 L-Seryl-tRNA(Ser) + 49 L-Threonyl-tRNA(Thr) + 20 L-Tryptophanyl-tRNA(Trp) + 63 L-Valyl-tRNA(Val) + 61 L-Aspartyl-tRNA(Asp) + 57 L-Glutamyl-tRNA(Glu) => 3526 H+ + 3526 Phosphate + 1763 ADP + 1763 GDP + 26 tRNA(Tyr) + 48 tRNA(Ala) + 32 tRNA(Arg) + 38 tRNA(Asn) + 11 tRNA(Cys) + 24 tRNA(Gln) + 58 tRNA(Gly) + 19 tRNA(His) + 55 tRNA(Ile) + 76 tRNA(Leu) + 76 tRNA(Lys) + 26 tRNA(Met) + 34 tRNA(Phe) + 49 tRNA(Pro) + 59 tRNA(Ser) + 49 tRNA(Thr) + 20 tRNA(Trp) + 63 tRNA(Val) + 61 tRNA(Asp) + 57 tRNA (Glu) + PAS_chr1-4_0534_peptide  (cytoplasm)

15435. r_PAS_chr1-4_0538_peptide_translation
   2818 H2O + 1409 ATP + 1409 GTP + 28 L-Tyrosyl-tRNA(Tyr) + 62 L-Alanyl-tRNA(Ala) + 31 L-Arginyl-tRNA(Arg) + 33 L-Asparaginyl-tRNA(Asn) + 9 L-Cysteinyl-tRNA(Cys) + 35 L-Glutaminyl-tRNA(Gln) + 48 Glycyl-tRNA(Gly) + 13 L-Histidyl-tRNA(His) + 48 L-Isoleucyl-tRNA(Ile) + 71 L-Leucyl-tRNA(Leu) + 51 L-Lysine-tRNA (Lys) + 14 L-Methionyl-tRNA (Met) + 32 L-Phenylalanyl-tRNA(Phe) + 15 L-Prolyl-tRNA(Pro) + 53 L-Seryl-tRNA(Ser) + 35 L-Threonyl-tRNA(Thr) + 8 L-Tryptophanyl-tRNA(Trp) + 40 L-Valyl-tRNA(Val) + 41 L-Aspartyl-tRNA(Asp) + 37 L-Glutamyl-tRNA(Glu) => 2818 H+ + 2818 Phosphate + 1409 ADP + 1409 GDP + 28 tRNA(Tyr) + 62 tRNA(Ala) + 31 tRNA(Arg) + 33 tRNA(Asn) + 9 tRNA(Cys) + 35 tRNA(Gln) + 48 tRNA(Gly) + 13 tRNA(His) + 48 tRNA(Ile) + 71 tRNA(Leu) + 51 tRNA(Lys) + 14 tRNA(Met) + 32 tRNA(Phe) + 15 tRNA(Pro) + 53 tRNA(Ser) + 35 tRNA(Thr) + 8 tRNA(Trp) + 40 tRNA(Val) + 41 tRNA(Asp) + 37 tRNA (Glu) + PAS_chr1-4_0538_peptide  (cytoplasm)

15436. r_PAS_chr1-4_0545_peptide_translation
   1650 H2O + 825 ATP + 825 GTP + 16 L-Tyrosyl-tRNA(Tyr) + 31 L-Alanyl-tRNA(Ala) + 19 L-Arginyl-tRNA(Arg) + 26 L-Asparaginyl-tRNA(Asn) + 6 L-Cysteinyl-tRNA(Cys) + 18 L-Glutaminyl-tRNA(Gln) + 24 Glycyl-tRNA(Gly) + 4 L-Histidyl-tRNA(His) + 37 L-Isoleucyl-tRNA(Ile) + 35 L-Leucyl-tRNA(Leu) + 23 L-Lysine-tRNA (Lys) + 5 L-Methionyl-tRNA (Met) + 15 L-Phenylalanyl-tRNA(Phe) + 16 L-Prolyl-tRNA(Pro) + 31 L-Seryl-tRNA(Ser) + 27 L-Threonyl-tRNA(Thr) + 3 L-Tryptophanyl-tRNA(Trp) + 29 L-Valyl-tRNA(Val) + 33 L-Aspartyl-tRNA(Asp) + 14 L-Glutamyl-tRNA(Glu) => 1650 H+ + 1650 Phosphate + 825 ADP + 825 GDP + 16 tRNA(Tyr) + 31 tRNA(Ala) + 19 tRNA(Arg) + 26 tRNA(Asn) + 6 tRNA(Cys) + 18 tRNA(Gln) + 24 tRNA(Gly) + 4 tRNA(His) + 37 tRNA(Ile) + 35 tRNA(Leu) + 23 tRNA(Lys) + 5 tRNA(Met) + 15 tRNA(Phe) + 16 tRNA(Pro) + 31 tRNA(Ser) + 27 tRNA(Thr) + 3 tRNA(Trp) + 29 tRNA(Val) + 33 tRNA(Asp) + 14 tRNA (Glu) + PAS_chr1-4_0545_peptide  (cytoplasm)

15437. r_PAS_chr1-4_0551_peptide_translation
   5398 H2O + 2699 ATP + 2699 GTP + 33 L-Tyrosyl-tRNA(Tyr) + 98 L-Alanyl-tRNA(Ala) + 61 L-Arginyl-tRNA(Arg) + 67 L-Asparaginyl-tRNA(Asn) + 15 L-Cysteinyl-tRNA(Cys) + 53 L-Glutaminyl-tRNA(Gln) + 111 Glycyl-tRNA(Gly) + 21 L-Histidyl-tRNA(His) + 82 L-Isoleucyl-tRNA(Ile) + 132 L-Leucyl-tRNA(Leu) + 62 L-Lysine-tRNA (Lys) + 29 L-Methionyl-tRNA (Met) + 55 L-Phenylalanyl-tRNA(Phe) + 63 L-Prolyl-tRNA(Pro) + 126 L-Seryl-tRNA(Ser) + 62 L-Threonyl-tRNA(Thr) + 16 L-Tryptophanyl-tRNA(Trp) + 92 L-Valyl-tRNA(Val) + 85 L-Aspartyl-tRNA(Asp) + 86 L-Glutamyl-tRNA(Glu) => 5398 H+ + 5398 Phosphate + 2699 ADP + 2699 GDP + 33 tRNA(Tyr) + 98 tRNA(Ala) + 61 tRNA(Arg) + 67 tRNA(Asn) + 15 tRNA(Cys) + 53 tRNA(Gln) + 111 tRNA(Gly) + 21 tRNA(His) + 82 tRNA(Ile) + 132 tRNA(Leu) + 62 tRNA(Lys) + 29 tRNA(Met) + 55 tRNA(Phe) + 63 tRNA(Pro) + 126 tRNA(Ser) + 62 tRNA(Thr) + 16 tRNA(Trp) + 92 tRNA(Val) + 85 tRNA(Asp) + 86 tRNA (Glu) + PAS_chr1-4_0551_peptide  (cytoplasm)

15438. r_PAS_chr1-4_0558_peptide_translation
   1782 H2O + 891 ATP + 891 GTP + 19 L-Tyrosyl-tRNA(Tyr) + 19 L-Alanyl-tRNA(Ala) + 28 L-Arginyl-tRNA(Arg) + 20 L-Asparaginyl-tRNA(Asn) + 5 L-Cysteinyl-tRNA(Cys) + 15 L-Glutaminyl-tRNA(Gln) + 22 Glycyl-tRNA(Gly) + 12 L-Histidyl-tRNA(His) + 25 L-Isoleucyl-tRNA(Ile) + 35 L-Leucyl-tRNA(Leu) + 22 L-Lysine-tRNA (Lys) + 8 L-Methionyl-tRNA (Met) + 23 L-Phenylalanyl-tRNA(Phe) + 22 L-Prolyl-tRNA(Pro) + 34 L-Seryl-tRNA(Ser) + 34 L-Threonyl-tRNA(Thr) + 10 L-Tryptophanyl-tRNA(Trp) + 31 L-Valyl-tRNA(Val) + 29 L-Aspartyl-tRNA(Asp) + 32 L-Glutamyl-tRNA(Glu) => 1782 H+ + 1782 Phosphate + 891 ADP + 891 GDP + 19 tRNA(Tyr) + 19 tRNA(Ala) + 28 tRNA(Arg) + 20 tRNA(Asn) + 5 tRNA(Cys) + 15 tRNA(Gln) + 22 tRNA(Gly) + 12 tRNA(His) + 25 tRNA(Ile) + 35 tRNA(Leu) + 22 tRNA(Lys) + 8 tRNA(Met) + 23 tRNA(Phe) + 22 tRNA(Pro) + 34 tRNA(Ser) + 34 tRNA(Thr) + 10 tRNA(Trp) + 31 tRNA(Val) + 29 tRNA(Asp) + 32 tRNA (Glu) + PAS_chr1-4_0558_peptide  (cytoplasm)

15439. r_PAS_chr1-4_0561_peptide_translation
   1990 H2O + 995 ATP + 995 GTP + 19 L-Tyrosyl-tRNA(Tyr) + 36 L-Alanyl-tRNA(Ala) + 20 L-Arginyl-tRNA(Arg) + 18 L-Asparaginyl-tRNA(Asn) + 6 L-Cysteinyl-tRNA(Cys) + 22 L-Glutaminyl-tRNA(Gln) + 38 Glycyl-tRNA(Gly) + 9 L-Histidyl-tRNA(His) + 34 L-Isoleucyl-tRNA(Ile) + 53 L-Leucyl-tRNA(Leu) + 36 L-Lysine-tRNA (Lys) + 10 L-Methionyl-tRNA (Met) + 21 L-Phenylalanyl-tRNA(Phe) + 27 L-Prolyl-tRNA(Pro) + 24 L-Seryl-tRNA(Ser) + 26 L-Threonyl-tRNA(Thr) + 3 L-Tryptophanyl-tRNA(Trp) + 28 L-Valyl-tRNA(Val) + 28 L-Aspartyl-tRNA(Asp) + 39 L-Glutamyl-tRNA(Glu) => 1990 H+ + 1990 Phosphate + 995 ADP + 995 GDP + 19 tRNA(Tyr) + 36 tRNA(Ala) + 20 tRNA(Arg) + 18 tRNA(Asn) + 6 tRNA(Cys) + 22 tRNA(Gln) + 38 tRNA(Gly) + 9 tRNA(His) + 34 tRNA(Ile) + 53 tRNA(Leu) + 36 tRNA(Lys) + 10 tRNA(Met) + 21 tRNA(Phe) + 27 tRNA(Pro) + 24 tRNA(Ser) + 26 tRNA(Thr) + 3 tRNA(Trp) + 28 tRNA(Val) + 28 tRNA(Asp) + 39 tRNA (Glu) + PAS_chr1-4_0561_peptide  (cytoplasm)

15440. r_PAS_chr1-4_0566_peptide_translation
   1530 H2O + 765 ATP + 765 GTP + 17 L-Tyrosyl-tRNA(Tyr) + 15 L-Alanyl-tRNA(Ala) + 8 L-Arginyl-tRNA(Arg) + 24 L-Asparaginyl-tRNA(Asn) + 7 L-Cysteinyl-tRNA(Cys) + 14 L-Glutaminyl-tRNA(Gln) + 21 Glycyl-tRNA(Gly) + 18 L-Histidyl-tRNA(His) + 29 L-Isoleucyl-tRNA(Ile) + 42 L-Leucyl-tRNA(Leu) + 22 L-Lysine-tRNA (Lys) + 10 L-Methionyl-tRNA (Met) + 22 L-Phenylalanyl-tRNA(Phe) + 18 L-Prolyl-tRNA(Pro) + 33 L-Seryl-tRNA(Ser) + 20 L-Threonyl-tRNA(Thr) + 3 L-Tryptophanyl-tRNA(Trp) + 21 L-Valyl-tRNA(Val) + 17 L-Aspartyl-tRNA(Asp) + 21 L-Glutamyl-tRNA(Glu) => 1530 H+ + 1530 Phosphate + 765 ADP + 765 GDP + 17 tRNA(Tyr) + 15 tRNA(Ala) + 8 tRNA(Arg) + 24 tRNA(Asn) + 7 tRNA(Cys) + 14 tRNA(Gln) + 21 tRNA(Gly) + 18 tRNA(His) + 29 tRNA(Ile) + 42 tRNA(Leu) + 22 tRNA(Lys) + 10 tRNA(Met) + 22 tRNA(Phe) + 18 tRNA(Pro) + 33 tRNA(Ser) + 20 tRNA(Thr) + 3 tRNA(Trp) + 21 tRNA(Val) + 17 tRNA(Asp) + 21 tRNA (Glu) + PAS_chr1-4_0566_peptide  (cytoplasm)

15441. r_PAS_chr1-4_0570_peptide_translation
   2154 H2O + 1077 ATP + 1077 GTP + 25 L-Tyrosyl-tRNA(Tyr) + 32 L-Alanyl-tRNA(Ala) + 18 L-Arginyl-tRNA(Arg) + 16 L-Asparaginyl-tRNA(Asn) + 9 L-Cysteinyl-tRNA(Cys) + 13 L-Glutaminyl-tRNA(Gln) + 54 Glycyl-tRNA(Gly) + 3 L-Histidyl-tRNA(His) + 47 L-Isoleucyl-tRNA(Ile) + 42 L-Leucyl-tRNA(Leu) + 27 L-Lysine-tRNA (Lys) + 19 L-Methionyl-tRNA (Met) + 45 L-Phenylalanyl-tRNA(Phe) + 17 L-Prolyl-tRNA(Pro) + 42 L-Seryl-tRNA(Ser) + 31 L-Threonyl-tRNA(Thr) + 9 L-Tryptophanyl-tRNA(Trp) + 44 L-Valyl-tRNA(Val) + 24 L-Aspartyl-tRNA(Asp) + 21 L-Glutamyl-tRNA(Glu) => 2154 H+ + 2154 Phosphate + 1077 ADP + 1077 GDP + 25 tRNA(Tyr) + 32 tRNA(Ala) + 18 tRNA(Arg) + 16 tRNA(Asn) + 9 tRNA(Cys) + 13 tRNA(Gln) + 54 tRNA(Gly) + 3 tRNA(His) + 47 tRNA(Ile) + 42 tRNA(Leu) + 27 tRNA(Lys) + 19 tRNA(Met) + 45 tRNA(Phe) + 17 tRNA(Pro) + 42 tRNA(Ser) + 31 tRNA(Thr) + 9 tRNA(Trp) + 44 tRNA(Val) + 24 tRNA(Asp) + 21 tRNA (Glu) + PAS_chr1-4_0570_peptide  (cytoplasm)

15442. r_PAS_chr1-4_0575_peptide_translation
   366 H2O + 183 ATP + 183 GTP + 2 L-Tyrosyl-tRNA(Tyr) + 8 L-Alanyl-tRNA(Ala) + 4 L-Arginyl-tRNA(Arg) + 2 L-Asparaginyl-tRNA(Asn) + 3 L-Glutaminyl-tRNA(Gln) + 4 Glycyl-tRNA(Gly) + L-Histidyl-tRNA(His) + 6 L-Isoleucyl-tRNA(Ile) + 9 L-Leucyl-tRNA(Leu) + 9 L-Lysine-tRNA (Lys) + 2 L-Methionyl-tRNA (Met) + 6 L-Phenylalanyl-tRNA(Phe) + 7 L-Prolyl-tRNA(Pro) + 8 L-Seryl-tRNA(Ser) + 7 L-Threonyl-tRNA(Thr) + 6 L-Valyl-tRNA(Val) + L-Aspartyl-tRNA(Asp) + 6 L-Glutamyl-tRNA(Glu) => 366 H+ + 366 Phosphate + 183 ADP + 183 GDP + 2 tRNA(Tyr) + 8 tRNA(Ala) + 4 tRNA(Arg) + 2 tRNA(Asn) + 3 tRNA(Gln) + 4 tRNA(Gly) + tRNA(His) + 6 tRNA(Ile) + 9 tRNA(Leu) + 9 tRNA(Lys) + 2 tRNA(Met) + 6 tRNA(Phe) + 7 tRNA(Pro) + 8 tRNA(Ser) + 7 tRNA(Thr) + 6 tRNA(Val) + tRNA(Asp) + 6 tRNA (Glu) + PAS_chr1-4_0575_peptide  (cytoplasm)

15443. r_PAS_chr1-4_0579_peptide_translation
   1762 H2O + 881 ATP + 881 GTP + 19 L-Tyrosyl-tRNA(Tyr) + 20 L-Alanyl-tRNA(Ala) + 25 L-Arginyl-tRNA(Arg) + 18 L-Asparaginyl-tRNA(Asn) + 5 L-Cysteinyl-tRNA(Cys) + 11 L-Glutaminyl-tRNA(Gln) + 38 Glycyl-tRNA(Gly) + 10 L-Histidyl-tRNA(His) + 24 L-Isoleucyl-tRNA(Ile) + 46 L-Leucyl-tRNA(Leu) + 20 L-Lysine-tRNA (Lys) + 8 L-Methionyl-tRNA (Met) + 18 L-Phenylalanyl-tRNA(Phe) + 20 L-Prolyl-tRNA(Pro) + 30 L-Seryl-tRNA(Ser) + 33 L-Threonyl-tRNA(Thr) + 6 L-Tryptophanyl-tRNA(Trp) + 29 L-Valyl-tRNA(Val) + 33 L-Aspartyl-tRNA(Asp) + 27 L-Glutamyl-tRNA(Glu) => 1762 H+ + 1762 Phosphate + 881 ADP + 881 GDP + 19 tRNA(Tyr) + 20 tRNA(Ala) + 25 tRNA(Arg) + 18 tRNA(Asn) + 5 tRNA(Cys) + 11 tRNA(Gln) + 38 tRNA(Gly) + 10 tRNA(His) + 24 tRNA(Ile) + 46 tRNA(Leu) + 20 tRNA(Lys) + 8 tRNA(Met) + 18 tRNA(Phe) + 20 tRNA(Pro) + 30 tRNA(Ser) + 33 tRNA(Thr) + 6 tRNA(Trp) + 29 tRNA(Val) + 33 tRNA(Asp) + 27 tRNA (Glu) + PAS_chr1-4_0579_peptide  (cytoplasm)

15444. r_PAS_chr1-4_0593_peptide_translation
   1466 H2O + 733 ATP + 733 GTP + 12 L-Tyrosyl-tRNA(Tyr) + 37 L-Alanyl-tRNA(Ala) + 13 L-Arginyl-tRNA(Arg) + 13 L-Asparaginyl-tRNA(Asn) + 5 L-Cysteinyl-tRNA(Cys) + 9 L-Glutaminyl-tRNA(Gln) + 25 Glycyl-tRNA(Gly) + 4 L-Histidyl-tRNA(His) + 23 L-Isoleucyl-tRNA(Ile) + 31 L-Leucyl-tRNA(Leu) + 22 L-Lysine-tRNA (Lys) + 9 L-Methionyl-tRNA (Met) + 17 L-Phenylalanyl-tRNA(Phe) + 24 L-Prolyl-tRNA(Pro) + 29 L-Seryl-tRNA(Ser) + 19 L-Threonyl-tRNA(Thr) + L-Tryptophanyl-tRNA(Trp) + 27 L-Valyl-tRNA(Val) + 16 L-Aspartyl-tRNA(Asp) + 30 L-Glutamyl-tRNA(Glu) => 1466 H+ + 1466 Phosphate + 733 ADP + 733 GDP + 12 tRNA(Tyr) + 37 tRNA(Ala) + 13 tRNA(Arg) + 13 tRNA(Asn) + 5 tRNA(Cys) + 9 tRNA(Gln) + 25 tRNA(Gly) + 4 tRNA(His) + 23 tRNA(Ile) + 31 tRNA(Leu) + 22 tRNA(Lys) + 9 tRNA(Met) + 17 tRNA(Phe) + 24 tRNA(Pro) + 29 tRNA(Ser) + 19 tRNA(Thr) + tRNA(Trp) + 27 tRNA(Val) + 16 tRNA(Asp) + 30 tRNA (Glu) + PAS_chr1-4_0593_peptide  (cytoplasm)

15445. r_PAS_chr1-4_0598_peptide_translation
   2886 H2O + 1443 ATP + 1443 GTP + 24 L-Tyrosyl-tRNA(Tyr) + 43 L-Alanyl-tRNA(Ala) + 32 L-Arginyl-tRNA(Arg) + 38 L-Asparaginyl-tRNA(Asn) + 4 L-Cysteinyl-tRNA(Cys) + 18 L-Glutaminyl-tRNA(Gln) + 41 Glycyl-tRNA(Gly) + 14 L-Histidyl-tRNA(His) + 55 L-Isoleucyl-tRNA(Ile) + 55 L-Leucyl-tRNA(Leu) + 72 L-Lysine-tRNA (Lys) + 15 L-Methionyl-tRNA (Met) + 36 L-Phenylalanyl-tRNA(Phe) + 25 L-Prolyl-tRNA(Pro) + 35 L-Seryl-tRNA(Ser) + 40 L-Threonyl-tRNA(Thr) + 12 L-Tryptophanyl-tRNA(Trp) + 53 L-Valyl-tRNA(Val) + 60 L-Aspartyl-tRNA(Asp) + 49 L-Glutamyl-tRNA(Glu) => 2886 H+ + 2886 Phosphate + 1443 ADP + 1443 GDP + 24 tRNA(Tyr) + 43 tRNA(Ala) + 32 tRNA(Arg) + 38 tRNA(Asn) + 4 tRNA(Cys) + 18 tRNA(Gln) + 41 tRNA(Gly) + 14 tRNA(His) + 55 tRNA(Ile) + 55 tRNA(Leu) + 72 tRNA(Lys) + 15 tRNA(Met) + 36 tRNA(Phe) + 25 tRNA(Pro) + 35 tRNA(Ser) + 40 tRNA(Thr) + 12 tRNA(Trp) + 53 tRNA(Val) + 60 tRNA(Asp) + 49 tRNA (Glu) + PAS_chr1-4_0598_peptide  (cytoplasm)

15446. r_PAS_chr1-4_0601_peptide_translation
   2250 H2O + 1125 ATP + 1125 GTP + 25 L-Tyrosyl-tRNA(Tyr) + 48 L-Alanyl-tRNA(Ala) + 18 L-Arginyl-tRNA(Arg) + 26 L-Asparaginyl-tRNA(Asn) + 3 L-Cysteinyl-tRNA(Cys) + 11 L-Glutaminyl-tRNA(Gln) + 41 Glycyl-tRNA(Gly) + 5 L-Histidyl-tRNA(His) + 55 L-Isoleucyl-tRNA(Ile) + 47 L-Leucyl-tRNA(Leu) + 20 L-Lysine-tRNA (Lys) + 13 L-Methionyl-tRNA (Met) + 39 L-Phenylalanyl-tRNA(Phe) + 24 L-Prolyl-tRNA(Pro) + 39 L-Seryl-tRNA(Ser) + 39 L-Threonyl-tRNA(Thr) + 24 L-Tryptophanyl-tRNA(Trp) + 41 L-Valyl-tRNA(Val) + 19 L-Aspartyl-tRNA(Asp) + 25 L-Glutamyl-tRNA(Glu) => 2250 H+ + 2250 Phosphate + 1125 ADP + 1125 GDP + 25 tRNA(Tyr) + 48 tRNA(Ala) + 18 tRNA(Arg) + 26 tRNA(Asn) + 3 tRNA(Cys) + 11 tRNA(Gln) + 41 tRNA(Gly) + 5 tRNA(His) + 55 tRNA(Ile) + 47 tRNA(Leu) + 20 tRNA(Lys) + 13 tRNA(Met) + 39 tRNA(Phe) + 24 tRNA(Pro) + 39 tRNA(Ser) + 39 tRNA(Thr) + 24 tRNA(Trp) + 41 tRNA(Val) + 19 tRNA(Asp) + 25 tRNA (Glu) + PAS_chr1-4_0601_peptide  (cytoplasm)

15447. r_PAS_chr1-4_0604_peptide_translation
   1402 H2O + 701 ATP + 701 GTP + 11 L-Tyrosyl-tRNA(Tyr) + 36 L-Alanyl-tRNA(Ala) + 11 L-Arginyl-tRNA(Arg) + 15 L-Asparaginyl-tRNA(Asn) + L-Cysteinyl-tRNA(Cys) + 14 L-Glutaminyl-tRNA(Gln) + 28 Glycyl-tRNA(Gly) + 8 L-Histidyl-tRNA(His) + 17 L-Isoleucyl-tRNA(Ile) + 30 L-Leucyl-tRNA(Leu) + 25 L-Lysine-tRNA (Lys) + 4 L-Methionyl-tRNA (Met) + 17 L-Phenylalanyl-tRNA(Phe) + 16 L-Prolyl-tRNA(Pro) + 16 L-Seryl-tRNA(Ser) + 24 L-Threonyl-tRNA(Thr) + 5 L-Tryptophanyl-tRNA(Trp) + 36 L-Valyl-tRNA(Val) + 22 L-Aspartyl-tRNA(Asp) + 14 L-Glutamyl-tRNA(Glu) => 1402 H+ + 1402 Phosphate + 701 ADP + 701 GDP + 11 tRNA(Tyr) + 36 tRNA(Ala) + 11 tRNA(Arg) + 15 tRNA(Asn) + tRNA(Cys) + 14 tRNA(Gln) + 28 tRNA(Gly) + 8 tRNA(His) + 17 tRNA(Ile) + 30 tRNA(Leu) + 25 tRNA(Lys) + 4 tRNA(Met) + 17 tRNA(Phe) + 16 tRNA(Pro) + 16 tRNA(Ser) + 24 tRNA(Thr) + 5 tRNA(Trp) + 36 tRNA(Val) + 22 tRNA(Asp) + 14 tRNA (Glu) + PAS_chr1-4_0604_peptide  (cytoplasm)

15448. r_PAS_chr1-4_0608_peptide_translation
   1934 H2O + 967 ATP + 967 GTP + 16 L-Tyrosyl-tRNA(Tyr) + 35 L-Alanyl-tRNA(Ala) + 16 L-Arginyl-tRNA(Arg) + 13 L-Asparaginyl-tRNA(Asn) + 2 L-Cysteinyl-tRNA(Cys) + 16 L-Glutaminyl-tRNA(Gln) + 32 Glycyl-tRNA(Gly) + 8 L-Histidyl-tRNA(His) + 27 L-Isoleucyl-tRNA(Ile) + 49 L-Leucyl-tRNA(Leu) + 37 L-Lysine-tRNA (Lys) + 10 L-Methionyl-tRNA (Met) + 34 L-Phenylalanyl-tRNA(Phe) + 36 L-Prolyl-tRNA(Pro) + 35 L-Seryl-tRNA(Ser) + 22 L-Threonyl-tRNA(Thr) + 6 L-Tryptophanyl-tRNA(Trp) + 24 L-Valyl-tRNA(Val) + 27 L-Aspartyl-tRNA(Asp) + 38 L-Glutamyl-tRNA(Glu) => 1934 H+ + 1934 Phosphate + 967 ADP + 967 GDP + 16 tRNA(Tyr) + 35 tRNA(Ala) + 16 tRNA(Arg) + 13 tRNA(Asn) + 2 tRNA(Cys) + 16 tRNA(Gln) + 32 tRNA(Gly) + 8 tRNA(His) + 27 tRNA(Ile) + 49 tRNA(Leu) + 37 tRNA(Lys) + 10 tRNA(Met) + 34 tRNA(Phe) + 36 tRNA(Pro) + 35 tRNA(Ser) + 22 tRNA(Thr) + 6 tRNA(Trp) + 24 tRNA(Val) + 27 tRNA(Asp) + 38 tRNA (Glu) + PAS_chr1-4_0608_peptide  (cytoplasm)

15449. r_PAS_chr1-4_0615_peptide_translation
   1270 H2O + 635 ATP + 635 GTP + 12 L-Tyrosyl-tRNA(Tyr) + 37 L-Alanyl-tRNA(Ala) + 8 L-Arginyl-tRNA(Arg) + 7 L-Asparaginyl-tRNA(Asn) + 4 L-Cysteinyl-tRNA(Cys) + 9 L-Glutaminyl-tRNA(Gln) + 38 Glycyl-tRNA(Gly) + 2 L-Histidyl-tRNA(His) + 23 L-Isoleucyl-tRNA(Ile) + 35 L-Leucyl-tRNA(Leu) + 17 L-Lysine-tRNA (Lys) + 4 L-Methionyl-tRNA (Met) + 20 L-Phenylalanyl-tRNA(Phe) + 17 L-Prolyl-tRNA(Pro) + 27 L-Seryl-tRNA(Ser) + 23 L-Threonyl-tRNA(Thr) + 16 L-Valyl-tRNA(Val) + 6 L-Aspartyl-tRNA(Asp) + 12 L-Glutamyl-tRNA(Glu) => 1270 H+ + 1270 Phosphate + 635 ADP + 635 GDP + 12 tRNA(Tyr) + 37 tRNA(Ala) + 8 tRNA(Arg) + 7 tRNA(Asn) + 4 tRNA(Cys) + 9 tRNA(Gln) + 38 tRNA(Gly) + 2 tRNA(His) + 23 tRNA(Ile) + 35 tRNA(Leu) + 17 tRNA(Lys) + 4 tRNA(Met) + 20 tRNA(Phe) + 17 tRNA(Pro) + 27 tRNA(Ser) + 23 tRNA(Thr) + 16 tRNA(Val) + 6 tRNA(Asp) + 12 tRNA (Glu) + PAS_chr1-4_0615_peptide  (cytoplasm)

15450. r_PAS_chr1-4_0617_peptide_translation
   2434 H2O + 1217 ATP + 1217 GTP + 36 L-Tyrosyl-tRNA(Tyr) + 26 L-Alanyl-tRNA(Ala) + 29 L-Arginyl-tRNA(Arg) + 34 L-Asparaginyl-tRNA(Asn) + 6 L-Cysteinyl-tRNA(Cys) + 26 L-Glutaminyl-tRNA(Gln) + 47 Glycyl-tRNA(Gly) + 11 L-Histidyl-tRNA(His) + 29 L-Isoleucyl-tRNA(Ile) + 66 L-Leucyl-tRNA(Leu) + 35 L-Lysine-tRNA (Lys) + 7 L-Methionyl-tRNA (Met) + 33 L-Phenylalanyl-tRNA(Phe) + 20 L-Prolyl-tRNA(Pro) + 60 L-Seryl-tRNA(Ser) + 32 L-Threonyl-tRNA(Thr) + 8 L-Tryptophanyl-tRNA(Trp) + 42 L-Valyl-tRNA(Val) + 36 L-Aspartyl-tRNA(Asp) + 25 L-Glutamyl-tRNA(Glu) => 2434 H+ + 2434 Phosphate + 1217 ADP + 1217 GDP + 36 tRNA(Tyr) + 26 tRNA(Ala) + 29 tRNA(Arg) + 34 tRNA(Asn) + 6 tRNA(Cys) + 26 tRNA(Gln) + 47 tRNA(Gly) + 11 tRNA(His) + 29 tRNA(Ile) + 66 tRNA(Leu) + 35 tRNA(Lys) + 7 tRNA(Met) + 33 tRNA(Phe) + 20 tRNA(Pro) + 60 tRNA(Ser) + 32 tRNA(Thr) + 8 tRNA(Trp) + 42 tRNA(Val) + 36 tRNA(Asp) + 25 tRNA (Glu) + PAS_chr1-4_0617_peptide  (cytoplasm)

15451. r_PAS_chr1-4_0619_peptide_translation
   6074 H2O + 3037 ATP + 3037 GTP + 50 L-Tyrosyl-tRNA(Tyr) + 92 L-Alanyl-tRNA(Ala) + 59 L-Arginyl-tRNA(Arg) + 73 L-Asparaginyl-tRNA(Asn) + 19 L-Cysteinyl-tRNA(Cys) + 54 L-Glutaminyl-tRNA(Gln) + 90 Glycyl-tRNA(Gly) + 23 L-Histidyl-tRNA(His) + 126 L-Isoleucyl-tRNA(Ile) + 174 L-Leucyl-tRNA(Leu) + 89 L-Lysine-tRNA (Lys) + 32 L-Methionyl-tRNA (Met) + 81 L-Phenylalanyl-tRNA(Phe) + 50 L-Prolyl-tRNA(Pro) + 146 L-Seryl-tRNA(Ser) + 95 L-Threonyl-tRNA(Thr) + 22 L-Tryptophanyl-tRNA(Trp) + 108 L-Valyl-tRNA(Val) + 60 L-Aspartyl-tRNA(Asp) + 75 L-Glutamyl-tRNA(Glu) => 6074 H+ + 6074 Phosphate + 3037 ADP + 3037 GDP + 50 tRNA(Tyr) + 92 tRNA(Ala) + 59 tRNA(Arg) + 73 tRNA(Asn) + 19 tRNA(Cys) + 54 tRNA(Gln) + 90 tRNA(Gly) + 23 tRNA(His) + 126 tRNA(Ile) + 174 tRNA(Leu) + 89 tRNA(Lys) + 32 tRNA(Met) + 81 tRNA(Phe) + 50 tRNA(Pro) + 146 tRNA(Ser) + 95 tRNA(Thr) + 22 tRNA(Trp) + 108 tRNA(Val) + 60 tRNA(Asp) + 75 tRNA (Glu) + PAS_chr1-4_0619_peptide  (cytoplasm)

15452. r_PAS_chr1-4_0632_peptide_translation
   3930 H2O + 1965 ATP + 1965 GTP + 20 L-Tyrosyl-tRNA(Tyr) + 104 L-Alanyl-tRNA(Ala) + 41 L-Arginyl-tRNA(Arg) + 50 L-Asparaginyl-tRNA(Asn) + 11 L-Cysteinyl-tRNA(Cys) + 25 L-Glutaminyl-tRNA(Gln) + 79 Glycyl-tRNA(Gly) + 19 L-Histidyl-tRNA(His) + 62 L-Isoleucyl-tRNA(Ile) + 89 L-Leucyl-tRNA(Leu) + 68 L-Lysine-tRNA (Lys) + 16 L-Methionyl-tRNA (Met) + 28 L-Phenylalanyl-tRNA(Phe) + 53 L-Prolyl-tRNA(Pro) + 65 L-Seryl-tRNA(Ser) + 57 L-Threonyl-tRNA(Thr) + 2 L-Tryptophanyl-tRNA(Trp) + 90 L-Valyl-tRNA(Val) + 45 L-Aspartyl-tRNA(Asp) + 58 L-Glutamyl-tRNA(Glu) => 3930 H+ + 3930 Phosphate + 1965 ADP + 1965 GDP + 20 tRNA(Tyr) + 104 tRNA(Ala) + 41 tRNA(Arg) + 50 tRNA(Asn) + 11 tRNA(Cys) + 25 tRNA(Gln) + 79 tRNA(Gly) + 19 tRNA(His) + 62 tRNA(Ile) + 89 tRNA(Leu) + 68 tRNA(Lys) + 16 tRNA(Met) + 28 tRNA(Phe) + 53 tRNA(Pro) + 65 tRNA(Ser) + 57 tRNA(Thr) + 2 tRNA(Trp) + 90 tRNA(Val) + 45 tRNA(Asp) + 58 tRNA (Glu) + PAS_chr1-4_0632_peptide  (cytoplasm)

15453. r_PAS_chr1-4_0644_peptide_translation
   2750 H2O + 1375 ATP + 1375 GTP + 17 L-Tyrosyl-tRNA(Tyr) + 36 L-Alanyl-tRNA(Ala) + 25 L-Arginyl-tRNA(Arg) + 44 L-Asparaginyl-tRNA(Asn) + 5 L-Cysteinyl-tRNA(Cys) + 36 L-Glutaminyl-tRNA(Gln) + 35 Glycyl-tRNA(Gly) + 12 L-Histidyl-tRNA(His) + 65 L-Isoleucyl-tRNA(Ile) + 69 L-Leucyl-tRNA(Leu) + 58 L-Lysine-tRNA (Lys) + 11 L-Methionyl-tRNA (Met) + 25 L-Phenylalanyl-tRNA(Phe) + 34 L-Prolyl-tRNA(Pro) + 52 L-Seryl-tRNA(Ser) + 40 L-Threonyl-tRNA(Thr) + 40 L-Valyl-tRNA(Val) + 42 L-Aspartyl-tRNA(Asp) + 41 L-Glutamyl-tRNA(Glu) => 2750 H+ + 2750 Phosphate + 1375 ADP + 1375 GDP + 17 tRNA(Tyr) + 36 tRNA(Ala) + 25 tRNA(Arg) + 44 tRNA(Asn) + 5 tRNA(Cys) + 36 tRNA(Gln) + 35 tRNA(Gly) + 12 tRNA(His) + 65 tRNA(Ile) + 69 tRNA(Leu) + 58 tRNA(Lys) + 11 tRNA(Met) + 25 tRNA(Phe) + 34 tRNA(Pro) + 52 tRNA(Ser) + 40 tRNA(Thr) + 40 tRNA(Val) + 42 tRNA(Asp) + 41 tRNA (Glu) + PAS_chr1-4_0644_peptide  (cytoplasm)

15454. r_PAS_chr1-4_0645_peptide_translation
   2210 H2O + 1105 ATP + 1105 GTP + 19 L-Tyrosyl-tRNA(Tyr) + 32 L-Alanyl-tRNA(Ala) + 28 L-Arginyl-tRNA(Arg) + 22 L-Asparaginyl-tRNA(Asn) + 5 L-Cysteinyl-tRNA(Cys) + 24 L-Glutaminyl-tRNA(Gln) + 29 Glycyl-tRNA(Gly) + 10 L-Histidyl-tRNA(His) + 35 L-Isoleucyl-tRNA(Ile) + 54 L-Leucyl-tRNA(Leu) + 47 L-Lysine-tRNA (Lys) + 9 L-Methionyl-tRNA (Met) + 27 L-Phenylalanyl-tRNA(Phe) + 31 L-Prolyl-tRNA(Pro) + 37 L-Seryl-tRNA(Ser) + 32 L-Threonyl-tRNA(Thr) + 7 L-Tryptophanyl-tRNA(Trp) + 39 L-Valyl-tRNA(Val) + 32 L-Aspartyl-tRNA(Asp) + 33 L-Glutamyl-tRNA(Glu) => 2210 H+ + 2210 Phosphate + 1105 ADP + 1105 GDP + 19 tRNA(Tyr) + 32 tRNA(Ala) + 28 tRNA(Arg) + 22 tRNA(Asn) + 5 tRNA(Cys) + 24 tRNA(Gln) + 29 tRNA(Gly) + 10 tRNA(His) + 35 tRNA(Ile) + 54 tRNA(Leu) + 47 tRNA(Lys) + 9 tRNA(Met) + 27 tRNA(Phe) + 31 tRNA(Pro) + 37 tRNA(Ser) + 32 tRNA(Thr) + 7 tRNA(Trp) + 39 tRNA(Val) + 32 tRNA(Asp) + 33 tRNA (Glu) + PAS_chr1-4_0645_peptide  (cytoplasm)

15455. r_PAS_chr1-4_0659_peptide_translation
   686 H2O + 343 ATP + 343 GTP + 5 L-Tyrosyl-tRNA(Tyr) + 20 L-Alanyl-tRNA(Ala) + 3 L-Arginyl-tRNA(Arg) + 4 L-Asparaginyl-tRNA(Asn) + 2 L-Cysteinyl-tRNA(Cys) + L-Glutaminyl-tRNA(Gln) + 14 Glycyl-tRNA(Gly) + L-Histidyl-tRNA(His) + 11 L-Isoleucyl-tRNA(Ile) + 11 L-Leucyl-tRNA(Leu) + 12 L-Lysine-tRNA (Lys) + 2 L-Methionyl-tRNA (Met) + 8 L-Phenylalanyl-tRNA(Phe) + 12 L-Prolyl-tRNA(Pro) + 10 L-Seryl-tRNA(Ser) + 12 L-Threonyl-tRNA(Thr) + 2 L-Tryptophanyl-tRNA(Trp) + 22 L-Valyl-tRNA(Val) + 11 L-Aspartyl-tRNA(Asp) + 8 L-Glutamyl-tRNA(Glu) => 686 H+ + 686 Phosphate + 343 ADP + 343 GDP + 5 tRNA(Tyr) + 20 tRNA(Ala) + 3 tRNA(Arg) + 4 tRNA(Asn) + 2 tRNA(Cys) + tRNA(Gln) + 14 tRNA(Gly) + tRNA(His) + 11 tRNA(Ile) + 11 tRNA(Leu) + 12 tRNA(Lys) + 2 tRNA(Met) + 8 tRNA(Phe) + 12 tRNA(Pro) + 10 tRNA(Ser) + 12 tRNA(Thr) + 2 tRNA(Trp) + 22 tRNA(Val) + 11 tRNA(Asp) + 8 tRNA (Glu) + PAS_chr1-4_0659_peptide  (cytoplasm)

15456. r_PAS_chr1-4_0663_peptide_translation
   1106 H2O + 553 ATP + 553 GTP + 7 L-Tyrosyl-tRNA(Tyr) + 21 L-Alanyl-tRNA(Ala) + 11 L-Arginyl-tRNA(Arg) + 17 L-Asparaginyl-tRNA(Asn) + 2 L-Cysteinyl-tRNA(Cys) + 11 L-Glutaminyl-tRNA(Gln) + 13 Glycyl-tRNA(Gly) + 3 L-Histidyl-tRNA(His) + 15 L-Isoleucyl-tRNA(Ile) + 38 L-Leucyl-tRNA(Leu) + 20 L-Lysine-tRNA (Lys) + 7 L-Methionyl-tRNA (Met) + 13 L-Phenylalanyl-tRNA(Phe) + 9 L-Prolyl-tRNA(Pro) + 24 L-Seryl-tRNA(Ser) + 11 L-Threonyl-tRNA(Thr) + 3 L-Tryptophanyl-tRNA(Trp) + 20 L-Valyl-tRNA(Val) + 13 L-Aspartyl-tRNA(Asp) + 18 L-Glutamyl-tRNA(Glu) => 1106 H+ + 1106 Phosphate + 553 ADP + 553 GDP + 7 tRNA(Tyr) + 21 tRNA(Ala) + 11 tRNA(Arg) + 17 tRNA(Asn) + 2 tRNA(Cys) + 11 tRNA(Gln) + 13 tRNA(Gly) + 3 tRNA(His) + 15 tRNA(Ile) + 38 tRNA(Leu) + 20 tRNA(Lys) + 7 tRNA(Met) + 13 tRNA(Phe) + 9 tRNA(Pro) + 24 tRNA(Ser) + 11 tRNA(Thr) + 3 tRNA(Trp) + 20 tRNA(Val) + 13 tRNA(Asp) + 18 tRNA (Glu) + PAS_chr1-4_0663_peptide  (cytoplasm)

15457. r_PAS_chr1-4_0669_peptide_translation
   762 H2O + 381 ATP + 381 GTP + 8 L-Tyrosyl-tRNA(Tyr) + 5 L-Alanyl-tRNA(Ala) + 8 L-Arginyl-tRNA(Arg) + 6 L-Asparaginyl-tRNA(Asn) + 4 L-Cysteinyl-tRNA(Cys) + 5 L-Glutaminyl-tRNA(Gln) + 10 Glycyl-tRNA(Gly) + 7 L-Histidyl-tRNA(His) + 20 L-Isoleucyl-tRNA(Ile) + 17 L-Leucyl-tRNA(Leu) + 16 L-Lysine-tRNA (Lys) + 5 L-Methionyl-tRNA (Met) + 6 L-Phenylalanyl-tRNA(Phe) + 10 L-Prolyl-tRNA(Pro) + 16 L-Seryl-tRNA(Ser) + 12 L-Threonyl-tRNA(Thr) + L-Tryptophanyl-tRNA(Trp) + 8 L-Valyl-tRNA(Val) + 15 L-Aspartyl-tRNA(Asp) + 11 L-Glutamyl-tRNA(Glu) => 762 H+ + 762 Phosphate + 381 ADP + 381 GDP + 8 tRNA(Tyr) + 5 tRNA(Ala) + 8 tRNA(Arg) + 6 tRNA(Asn) + 4 tRNA(Cys) + 5 tRNA(Gln) + 10 tRNA(Gly) + 7 tRNA(His) + 20 tRNA(Ile) + 17 tRNA(Leu) + 16 tRNA(Lys) + 5 tRNA(Met) + 6 tRNA(Phe) + 10 tRNA(Pro) + 16 tRNA(Ser) + 12 tRNA(Thr) + tRNA(Trp) + 8 tRNA(Val) + 15 tRNA(Asp) + 11 tRNA (Glu) + PAS_chr1-4_0669_peptide  (cytoplasm)

15458. r_PAS_chr1-4_0673_peptide_translation
   1062 H2O + 531 ATP + 531 GTP + 16 L-Tyrosyl-tRNA(Tyr) + 16 L-Alanyl-tRNA(Ala) + 6 L-Arginyl-tRNA(Arg) + 8 L-Asparaginyl-tRNA(Asn) + 4 L-Cysteinyl-tRNA(Cys) + 5 L-Glutaminyl-tRNA(Gln) + 12 Glycyl-tRNA(Gly) + 7 L-Histidyl-tRNA(His) + 27 L-Isoleucyl-tRNA(Ile) + 35 L-Leucyl-tRNA(Leu) + 13 L-Lysine-tRNA (Lys) + 5 L-Methionyl-tRNA (Met) + 21 L-Phenylalanyl-tRNA(Phe) + 8 L-Prolyl-tRNA(Pro) + 26 L-Seryl-tRNA(Ser) + 10 L-Threonyl-tRNA(Thr) + 7 L-Tryptophanyl-tRNA(Trp) + 24 L-Valyl-tRNA(Val) + 7 L-Aspartyl-tRNA(Asp) + 8 L-Glutamyl-tRNA(Glu) => 1062 H+ + 1062 Phosphate + 531 ADP + 531 GDP + 16 tRNA(Tyr) + 16 tRNA(Ala) + 6 tRNA(Arg) + 8 tRNA(Asn) + 4 tRNA(Cys) + 5 tRNA(Gln) + 12 tRNA(Gly) + 7 tRNA(His) + 27 tRNA(Ile) + 35 tRNA(Leu) + 13 tRNA(Lys) + 5 tRNA(Met) + 21 tRNA(Phe) + 8 tRNA(Pro) + 26 tRNA(Ser) + 10 tRNA(Thr) + 7 tRNA(Trp) + 24 tRNA(Val) + 7 tRNA(Asp) + 8 tRNA (Glu) + PAS_chr1-4_0673_peptide  (cytoplasm)

15459. r_PAS_chr1-4_0675_peptide_translation
   1870 H2O + 935 ATP + 935 GTP + 25 L-Tyrosyl-tRNA(Tyr) + 23 L-Alanyl-tRNA(Ala) + 18 L-Arginyl-tRNA(Arg) + 26 L-Asparaginyl-tRNA(Asn) + 4 L-Cysteinyl-tRNA(Cys) + 16 L-Glutaminyl-tRNA(Gln) + 20 Glycyl-tRNA(Gly) + 12 L-Histidyl-tRNA(His) + 31 L-Isoleucyl-tRNA(Ile) + 37 L-Leucyl-tRNA(Leu) + 41 L-Lysine-tRNA (Lys) + 8 L-Methionyl-tRNA (Met) + 30 L-Phenylalanyl-tRNA(Phe) + 17 L-Prolyl-tRNA(Pro) + 41 L-Seryl-tRNA(Ser) + 25 L-Threonyl-tRNA(Thr) + 3 L-Tryptophanyl-tRNA(Trp) + 29 L-Valyl-tRNA(Val) + 32 L-Aspartyl-tRNA(Asp) + 29 L-Glutamyl-tRNA(Glu) => 1870 H+ + 1870 Phosphate + 935 ADP + 935 GDP + 25 tRNA(Tyr) + 23 tRNA(Ala) + 18 tRNA(Arg) + 26 tRNA(Asn) + 4 tRNA(Cys) + 16 tRNA(Gln) + 20 tRNA(Gly) + 12 tRNA(His) + 31 tRNA(Ile) + 37 tRNA(Leu) + 41 tRNA(Lys) + 8 tRNA(Met) + 30 tRNA(Phe) + 17 tRNA(Pro) + 41 tRNA(Ser) + 25 tRNA(Thr) + 3 tRNA(Trp) + 29 tRNA(Val) + 32 tRNA(Asp) + 29 tRNA (Glu) + PAS_chr1-4_0675_peptide  (cytoplasm)

15460. r_PAS_chr1-4_0685_peptide_translation
   2974 H2O + 1487 ATP + 1487 GTP + 37 L-Tyrosyl-tRNA(Tyr) + 53 L-Alanyl-tRNA(Ala) + 30 L-Arginyl-tRNA(Arg) + 28 L-Asparaginyl-tRNA(Asn) + 5 L-Cysteinyl-tRNA(Cys) + 11 L-Glutaminyl-tRNA(Gln) + 52 Glycyl-tRNA(Gly) + 11 L-Histidyl-tRNA(His) + 63 L-Isoleucyl-tRNA(Ile) + 78 L-Leucyl-tRNA(Leu) + 36 L-Lysine-tRNA (Lys) + 22 L-Methionyl-tRNA (Met) + 54 L-Phenylalanyl-tRNA(Phe) + 23 L-Prolyl-tRNA(Pro) + 54 L-Seryl-tRNA(Ser) + 43 L-Threonyl-tRNA(Thr) + 19 L-Tryptophanyl-tRNA(Trp) + 64 L-Valyl-tRNA(Val) + 34 L-Aspartyl-tRNA(Asp) + 26 L-Glutamyl-tRNA(Glu) => 2974 H+ + 2974 Phosphate + 1487 ADP + 1487 GDP + 37 tRNA(Tyr) + 53 tRNA(Ala) + 30 tRNA(Arg) + 28 tRNA(Asn) + 5 tRNA(Cys) + 11 tRNA(Gln) + 52 tRNA(Gly) + 11 tRNA(His) + 63 tRNA(Ile) + 78 tRNA(Leu) + 36 tRNA(Lys) + 22 tRNA(Met) + 54 tRNA(Phe) + 23 tRNA(Pro) + 54 tRNA(Ser) + 43 tRNA(Thr) + 19 tRNA(Trp) + 64 tRNA(Val) + 34 tRNA(Asp) + 26 tRNA (Glu) + PAS_chr1-4_0685_peptide  (cytoplasm)

15461. r_PAS_chr1-4_0696_peptide_translation
   2382 H2O + 1191 ATP + 1191 GTP + 20 L-Tyrosyl-tRNA(Tyr) + 29 L-Alanyl-tRNA(Ala) + 30 L-Arginyl-tRNA(Arg) + 29 L-Asparaginyl-tRNA(Asn) + 9 L-Cysteinyl-tRNA(Cys) + 14 L-Glutaminyl-tRNA(Gln) + 32 Glycyl-tRNA(Gly) + 15 L-Histidyl-tRNA(His) + 24 L-Isoleucyl-tRNA(Ile) + 58 L-Leucyl-tRNA(Leu) + 56 L-Lysine-tRNA (Lys) + 13 L-Methionyl-tRNA (Met) + 31 L-Phenylalanyl-tRNA(Phe) + 25 L-Prolyl-tRNA(Pro) + 39 L-Seryl-tRNA(Ser) + 28 L-Threonyl-tRNA(Thr) + 8 L-Tryptophanyl-tRNA(Trp) + 39 L-Valyl-tRNA(Val) + 37 L-Aspartyl-tRNA(Asp) + 59 L-Glutamyl-tRNA(Glu) => 2382 H+ + 2382 Phosphate + 1191 ADP + 1191 GDP + 20 tRNA(Tyr) + 29 tRNA(Ala) + 30 tRNA(Arg) + 29 tRNA(Asn) + 9 tRNA(Cys) + 14 tRNA(Gln) + 32 tRNA(Gly) + 15 tRNA(His) + 24 tRNA(Ile) + 58 tRNA(Leu) + 56 tRNA(Lys) + 13 tRNA(Met) + 31 tRNA(Phe) + 25 tRNA(Pro) + 39 tRNA(Ser) + 28 tRNA(Thr) + 8 tRNA(Trp) + 39 tRNA(Val) + 37 tRNA(Asp) + 59 tRNA (Glu) + PAS_chr1-4_0696_peptide  (cytoplasm)

15462. r_PAS_chr1-4_0697_peptide_translation
   822 H2O + 411 ATP + 411 GTP + 4 L-Tyrosyl-tRNA(Tyr) + 8 L-Alanyl-tRNA(Ala) + 10 L-Arginyl-tRNA(Arg) + 16 L-Asparaginyl-tRNA(Asn) + L-Cysteinyl-tRNA(Cys) + 8 L-Glutaminyl-tRNA(Gln) + 16 Glycyl-tRNA(Gly) + 2 L-Histidyl-tRNA(His) + 18 L-Isoleucyl-tRNA(Ile) + 24 L-Leucyl-tRNA(Leu) + 13 L-Lysine-tRNA (Lys) + 4 L-Methionyl-tRNA (Met) + 7 L-Phenylalanyl-tRNA(Phe) + 7 L-Prolyl-tRNA(Pro) + 14 L-Seryl-tRNA(Ser) + 10 L-Threonyl-tRNA(Thr) + 3 L-Tryptophanyl-tRNA(Trp) + 16 L-Valyl-tRNA(Val) + 11 L-Aspartyl-tRNA(Asp) + 13 L-Glutamyl-tRNA(Glu) => 822 H+ + 822 Phosphate + 411 ADP + 411 GDP + 4 tRNA(Tyr) + 8 tRNA(Ala) + 10 tRNA(Arg) + 16 tRNA(Asn) + tRNA(Cys) + 8 tRNA(Gln) + 16 tRNA(Gly) + 2 tRNA(His) + 18 tRNA(Ile) + 24 tRNA(Leu) + 13 tRNA(Lys) + 4 tRNA(Met) + 7 tRNA(Phe) + 7 tRNA(Pro) + 14 tRNA(Ser) + 10 tRNA(Thr) + 3 tRNA(Trp) + 16 tRNA(Val) + 11 tRNA(Asp) + 13 tRNA (Glu) + PAS_chr1-4_0697_peptide  (cytoplasm)

15463. r_PAS_chr1-4_0703_peptide_translation
   2462 H2O + 1231 ATP + 1231 GTP + 13 L-Tyrosyl-tRNA(Tyr) + 26 L-Alanyl-tRNA(Ala) + 29 L-Arginyl-tRNA(Arg) + 25 L-Asparaginyl-tRNA(Asn) + 12 L-Cysteinyl-tRNA(Cys) + 27 L-Glutaminyl-tRNA(Gln) + 25 Glycyl-tRNA(Gly) + 13 L-Histidyl-tRNA(His) + 37 L-Isoleucyl-tRNA(Ile) + 61 L-Leucyl-tRNA(Leu) + 55 L-Lysine-tRNA (Lys) + 10 L-Methionyl-tRNA (Met) + 30 L-Phenylalanyl-tRNA(Phe) + 31 L-Prolyl-tRNA(Pro) + 54 L-Seryl-tRNA(Ser) + 31 L-Threonyl-tRNA(Thr) + 9 L-Tryptophanyl-tRNA(Trp) + 39 L-Valyl-tRNA(Val) + 41 L-Aspartyl-tRNA(Asp) + 47 L-Glutamyl-tRNA(Glu) => 2462 H+ + 2462 Phosphate + 1231 ADP + 1231 GDP + 13 tRNA(Tyr) + 26 tRNA(Ala) + 29 tRNA(Arg) + 25 tRNA(Asn) + 12 tRNA(Cys) + 27 tRNA(Gln) + 25 tRNA(Gly) + 13 tRNA(His) + 37 tRNA(Ile) + 61 tRNA(Leu) + 55 tRNA(Lys) + 10 tRNA(Met) + 30 tRNA(Phe) + 31 tRNA(Pro) + 54 tRNA(Ser) + 31 tRNA(Thr) + 9 tRNA(Trp) + 39 tRNA(Val) + 41 tRNA(Asp) + 47 tRNA (Glu) + PAS_chr1-4_0703_peptide  (cytoplasm)

15464. r_PAS_chr2-1_0011_peptide_translation
   2670 H2O + 1335 ATP + 1335 GTP + 17 L-Tyrosyl-tRNA(Tyr) + 29 L-Alanyl-tRNA(Ala) + 26 L-Arginyl-tRNA(Arg) + 30 L-Asparaginyl-tRNA(Asn) + 8 L-Cysteinyl-tRNA(Cys) + 22 L-Glutaminyl-tRNA(Gln) + 44 Glycyl-tRNA(Gly) + 18 L-Histidyl-tRNA(His) + 49 L-Isoleucyl-tRNA(Ile) + 80 L-Leucyl-tRNA(Leu) + 56 L-Lysine-tRNA (Lys) + 8 L-Methionyl-tRNA (Met) + 28 L-Phenylalanyl-tRNA(Phe) + 23 L-Prolyl-tRNA(Pro) + 62 L-Seryl-tRNA(Ser) + 33 L-Threonyl-tRNA(Thr) + 5 L-Tryptophanyl-tRNA(Trp) + 37 L-Valyl-tRNA(Val) + 45 L-Aspartyl-tRNA(Asp) + 47 L-Glutamyl-tRNA(Glu) => 2670 H+ + 2670 Phosphate + 1335 ADP + 1335 GDP + 17 tRNA(Tyr) + 29 tRNA(Ala) + 26 tRNA(Arg) + 30 tRNA(Asn) + 8 tRNA(Cys) + 22 tRNA(Gln) + 44 tRNA(Gly) + 18 tRNA(His) + 49 tRNA(Ile) + 80 tRNA(Leu) + 56 tRNA(Lys) + 8 tRNA(Met) + 28 tRNA(Phe) + 23 tRNA(Pro) + 62 tRNA(Ser) + 33 tRNA(Thr) + 5 tRNA(Trp) + 37 tRNA(Val) + 45 tRNA(Asp) + 47 tRNA (Glu) + PAS_chr2-1_0011_peptide  (cytoplasm)

15465. r_PAS_chr2-1_0014_peptide_translation
   1674 H2O + 837 ATP + 837 GTP + 9 L-Tyrosyl-tRNA(Tyr) + 28 L-Alanyl-tRNA(Ala) + 24 L-Arginyl-tRNA(Arg) + 12 L-Asparaginyl-tRNA(Asn) + L-Cysteinyl-tRNA(Cys) + 16 L-Glutaminyl-tRNA(Gln) + 31 Glycyl-tRNA(Gly) + 13 L-Histidyl-tRNA(His) + 23 L-Isoleucyl-tRNA(Ile) + 34 L-Leucyl-tRNA(Leu) + 30 L-Lysine-tRNA (Lys) + 2 L-Methionyl-tRNA (Met) + 28 L-Phenylalanyl-tRNA(Phe) + 29 L-Prolyl-tRNA(Pro) + 29 L-Seryl-tRNA(Ser) + 18 L-Threonyl-tRNA(Thr) + 7 L-Tryptophanyl-tRNA(Trp) + 23 L-Valyl-tRNA(Val) + 30 L-Aspartyl-tRNA(Asp) + 31 L-Glutamyl-tRNA(Glu) => 1674 H+ + 1674 Phosphate + 837 ADP + 837 GDP + 9 tRNA(Tyr) + 28 tRNA(Ala) + 24 tRNA(Arg) + 12 tRNA(Asn) + tRNA(Cys) + 16 tRNA(Gln) + 31 tRNA(Gly) + 13 tRNA(His) + 23 tRNA(Ile) + 34 tRNA(Leu) + 30 tRNA(Lys) + 2 tRNA(Met) + 28 tRNA(Phe) + 29 tRNA(Pro) + 29 tRNA(Ser) + 18 tRNA(Thr) + 7 tRNA(Trp) + 23 tRNA(Val) + 30 tRNA(Asp) + 31 tRNA (Glu) + PAS_chr2-1_0014_peptide  (cytoplasm)

15466. r_PAS_chr2-1_0016_peptide_translation
   918 H2O + 459 ATP + 459 GTP + 6 L-Tyrosyl-tRNA(Tyr) + 16 L-Alanyl-tRNA(Ala) + 3 L-Arginyl-tRNA(Arg) + 13 L-Asparaginyl-tRNA(Asn) + 3 L-Cysteinyl-tRNA(Cys) + 6 L-Glutaminyl-tRNA(Gln) + 19 Glycyl-tRNA(Gly) + 6 L-Histidyl-tRNA(His) + 12 L-Isoleucyl-tRNA(Ile) + 21 L-Leucyl-tRNA(Leu) + 16 L-Lysine-tRNA (Lys) + 3 L-Methionyl-tRNA (Met) + 11 L-Phenylalanyl-tRNA(Phe) + 14 L-Prolyl-tRNA(Pro) + 16 L-Seryl-tRNA(Ser) + 13 L-Threonyl-tRNA(Thr) + 5 L-Tryptophanyl-tRNA(Trp) + 18 L-Valyl-tRNA(Val) + 14 L-Aspartyl-tRNA(Asp) + 14 L-Glutamyl-tRNA(Glu) => 918 H+ + 918 Phosphate + 459 ADP + 459 GDP + 6 tRNA(Tyr) + 16 tRNA(Ala) + 3 tRNA(Arg) + 13 tRNA(Asn) + 3 tRNA(Cys) + 6 tRNA(Gln) + 19 tRNA(Gly) + 6 tRNA(His) + 12 tRNA(Ile) + 21 tRNA(Leu) + 16 tRNA(Lys) + 3 tRNA(Met) + 11 tRNA(Phe) + 14 tRNA(Pro) + 16 tRNA(Ser) + 13 tRNA(Thr) + 5 tRNA(Trp) + 18 tRNA(Val) + 14 tRNA(Asp) + 14 tRNA (Glu) + PAS_chr2-1_0016_peptide  (cytoplasm)